One subsystem of SRR9205540.asm1 (Gibbons-Lab/2021_microbiome_course_data), a genome-scale metabolic model of an organism or community that the file does not name: 4 reactions and 2 genes.
The model file names no subsystems; reactions are grouped by the subsystem or pathway that their identifiers have in BiGG, VMH, KEGG or MetaCyc, so a group may be only a fragment of its pathway.

1. GDP mannose 6 dehydrogenase
   GDP-D-mannose + H2O + 2 NAD+ → GDP D mannuronate + 3 H+ + 2 NADH  (cytosol)
   Genes: k141_65_50

2. Prealginate biosynthesis from KT2440
   5 GDP D mannuronate [cytosol] + H2O [cytosol] → 5 GDP [cytosol] + 5 H+ [periplasm] + Prealginate KT2440 beta 1 4 linked copolymers of beta D mannuronic acid 5 units [periplasm]

3. O Acetylation of Alginate  5 units   acetyl coa dependent
   5 Acetyl-CoA [cytosol] + Prealginate KT2440 beta 1 4 linked copolymers of beta D mannuronic acid 5 units [periplasm] → Alginate 5 units of D mannuronate completelly acetylated [periplasm] + 5 CoA [cytosol]
   Genes: k141_42_398

4. Alginate secretion  AlgE dependent
   Alginate 5 units of D mannuronate completelly acetylated [periplasm] → Alginate 5 units of D mannuronate completelly acetylated [extracellular space]

Genes: k141_42_398, k141_65_50

Subsystem: Alginate biosynthesis